Polyamine metabolism in an organism or community that the file does not name
Subsystem of iRC1080-Chapman2 (AaronGao95/MNA), a genome-scale metabolic model of an organism or community that the file does not name. It holds 8 reactions and 7 genes.

- Agmatine + H+ + H2O => N-carbamoylputrescine + Ammonium in the nucleus. agmatine deiminase, nucleus (EC 3.5.3.12), encoded by CRv4_Au5.s1.g1160.t1.
- L-Arginine + H+ => Agmatine + CO2 in the mitochondria. arginine decarboxylase, mitochondrial, encoded by CRv4_Au5.s2.g8904.t1.
- Agmatine + H+ + H2O => N-carbamoylputrescine + Ammonium in the mitochondria. agmatine deiminase, mitochondria (EC 3.5.3.12), encoded by CRv4_Au5.s1.g1160.t1.
- N-carbamoylputrescine + H+ + H2O => CO2 + Ammonium + Putrescine in the mitochondria. N-carbamoylputrescine amidase (EC 3.5.1.53), encoded by CRv4_Au5.s12.g3778.t1.
- H2O + O2 + Putrescine <=> 4-Aminobutanal + Hydrogen peroxide + Ammonium in the mitochondria. putrescine:oxygen oxidoreductase (EC 1.4.3.10, 1.4.3.22, 1.4.3.6), encoded by CRv4_Au5.s13.g4519.t1.
- 4-Aminobutanal + H2O + NADP+ => 4-Aminobutanoate + 2 H+ + NADPH in the mitochondria. 4-Aminobutyraldehyde:NAD+ oxidoreductase (EC 1.2.1, 1.2.1.3), encoded by CRv4_Au5.s12.g3076.t1.
- H+ + L-Ornithine => CO2 + Putrescine in the cytosol. ornithine decarboxylase, encoded by CRv4_Au5.s1.g2348.t1 or CRv4_Au5.s3.g10345.t2.
- H+ + L-Ornithine => CO2 + Putrescine in the chloroplast. ornithine decarboxylase, chloroplast (EC 4.1.1.17), encoded by CRv4_Au5.s1.g2348.t1 or CRv4_Au5.s3.g10345.t2.

Genes: CRv4_Au5.s12.g3076.t1, CRv4_Au5.s1.g1160.t1, CRv4_Au5.s2.g8904.t1, CRv4_Au5.s12.g3778.t1, CRv4_Au5.s1.g2348.t1, CRv4_Au5.s3.g10345.t2, CRv4_Au5.s13.g4519.t1